bin_005 (David-Lee86/min-com-choc): L-methionine biosynthesis I
Organism: an organism or community that the file does not name
5 reactions and 11 genes.

reaction | equation | compartment | EC | gene rule | PMID
Succinyl-CoA:L-homoserine O-succinyltransferase | L-homoserine + succinyl-CoA → O-succinyl-L-homoserine + coenzyme A | cytosol | - | bin_005_contig31_41744_42616_- | -
4-O-succinyl-L-homoserine:L-cysteine S-(3-amino-3-carboxypropyl)transferase | O-succinyl-L-homoserine + L-cysteine ⇌ L-cystathionine + succinate + H+ | cytosol | - | (bin_005_contig25_176367_177509_-) or (bin_005_contig8_8660_9007_+) or (bin_005_contig8_9544_10209_+) or (bin_005_contig31_40630_41736_-) or (bin_005_contig8_7866_8573_+) or (bin_005_contig8_9011_9547_+) or (bin_005_contig31_39494_40633_-) | -
Beta-cystathionase | L-cystathionine + H2O → L-homocysteine + pyruvate + ammonium | cytosol | - | (bin_005_contig8_9011_9547_+) or (bin_005_contig25_176367_177509_-) or (bin_005_contig31_39494_40633_-) or (bin_005_contig8_9544_10209_+) | -
5-methyltetrahydropteroyltri-L-glutamate:L-homocysteine S-methyltransferase | 5-methyltetrahydropteroyl tri-L-glutamate + L-homocysteine → tetrahydropteroyl tri-L-glutamate + L-methionine | cytosol | - | (bin_005_contig31_39096_39473_-) or (bin_005_contig31_35323_36450_-) or (bin_005_contig31_38353_39087_-) | -
5-Methyltetrahydrofolate:L-homocysteine S-methyltransferase | L-homocysteine + a 5-methyltetrahydrofolate → L-methionine + a tetrahydrofolate | cytosol | - | - | -